One subsystem of AGORA 1.03 Marvinbryantia formatexigens I-52, DSM 14469, a genome-scale metabolic model of Marvinbryantia formatexigens I-52, DSM 14469: 3 reactions and 2 genes.

1. Dimethylallyltranstransferase, EC 2.5.1.1
   Dimethylallyl diphosphate + Isopentenyl diphosphate => Geranyl diphosphate + Diphosphate  (cytosol)
   Genes: 478749.5.peg.3936

2. Geranyltranstransferase, EC 2.5.1.10
   Geranyl diphosphate + Isopentenyl diphosphate => Farnesyl diphosphate + Diphosphate  (cytosol)
   Genes: 478749.5.peg.3936

3. Farnesyltranstransferase, EC 2.5.1.29
   Farnesyl diphosphate + Isopentenyl diphosphate => 2-trans,6-trans,10-trans-geranylgeranyl diphosphate(3-) + Diphosphate  (cytosol)
   Genes: 478749.5.peg.306

Subsystem: Cholesterol metabolism